One subsystem of AGORA2 Escherichia coli 10 0833, a genome-scale metabolic model of Escherichia coli 10 0833, version 2.01: 21 reactions and 21 genes.

reaction | equation | compartment | EC | gene rule | PMID
acetyl-CoA C-acyltransferase (butanoyl-CoA) (r) | Acetyl-CoA + Butanoyl-CoA <-> 3-Oxohexanoyl-CoA + Coenzyme A | cytosol | 2.3.1.16 | (BD51_RS02055 or BD51_RS10375) or (BD51_RS10375 or BD51_RS02055 or BD51_RS07400 or WP_000656027.1) | -
acetyl-CoA C-acyltransferase (hexanoyl-CoA) (r) | Acetyl-CoA + Hexanoyl-CoA (n-C6:0CoA) <-> 3-Oxooctanoyl-CoA + Coenzyme A | cytosol | 2.3.1.16 | BD51_RS10375 or BD51_RS02055 | -
acetyl-CoA C-acyltransferase (octanoyl-CoA) (r) | Acetyl-CoA + Octanoyl-CoA (n-C8:0CoA) <-> 3-Oxodecanoyl-CoA + Coenzyme A | cytosol | 2.3.1.16 | BD51_RS02055 or BD51_RS10375 | -
acetyl-CoA C-acyltransferase (decanoyl-CoA) (r) | Acetyl-CoA + Decanoyl-CoA (n-C10:0CoA) <-> 3-Oxododecanoyl-CoA + Coenzyme A | cytosol | 2.3.1.16 | BD51_RS10375 or BD51_RS02055 | -
acetyl-CoA C-acyltransferase (dodecanoyl-CoA) (r) | Acetyl-CoA + Dodecanoyl-CoA (n-C12:0CoA) <-> 3-Oxotetradecanoyl-CoA + Coenzyme A | cytosol | 2.3.1.16 | BD51_RS02055 or BD51_RS10375 | -
acetyl-CoA C-acyltransferase (tetradecanoyl-CoA) (r) | Acetyl-CoA + Tetradecanoyl-CoA (n-C14:0CoA) <-> 3-oxopalmitoyl-CoA(4-) + Coenzyme A | cytosol | 2.3.1.16 | BD51_RS02055 or BD51_RS10375 | -
O-Acylcarnitine acylhydrolase | Water + O-Acylcarnitine <-> R total + L-Carnitine + proton | cytosol | - | BD51_RS20645 or WP_000815433.1 | -
crotonobetainyl-CoA: carnitine CoA transferase | L-Carnitine + crotonobetainyl-CoA <-> L-Carnitinyl-CoA + crotonobetaine | cytosol | 2.8.3.21 | BD51_RS24345 | -
Butyrobetainyl-CoA conversion to crotonobetainyl-CoA | gamma-butyrobetainyl-CoA + Nicotinamide adenine dinucleotide <-> crotonobetainyl-CoA + proton + Nicotinamide adenine dinucleotide - reduced | cytosol | - | - | -
Acylcoa Hydrolase, Cis, Cis-11, 14-Eicosadienoyl Coenzyme A | cis,cis-11,14-eicosadienoyl-CoA + Water -> Coenzyme A + Cis,Cis-11,14-Eicosadienoic Acid + proton | cytosol | - | BD51_RS11260 or BD51_RS22585 | -
(13Z,16Z)-Docosadi-13,16-enoyl-CoA hydrolase | (13Z,16Z)-Docosadi-13,16-enoyl-CoA + Water <-> Coenzyme A + 13,16-Docosadienoic acid + 2 proton | cytosol | - | BD51_RS22585 or BD51_RS11260 | -
fatty-acyl-ACP hydrolase | Water + Octanoyl-ACP (n-C8:0ACP) -> acyl carrier protein + proton + octanoate (n-C8:0) | cytosol | 3.1.2.21 | BD51_RS11260 or BD51_RS22585 | -
Acetyl Coenzyme A Acp Transacylase | acyl carrier protein + Acetyl-CoA <-> Acetyl-ACP + Coenzyme A | cytosol | 2.3.1.38 | (BD51_RS17875 or BD51_RS18660) and BD51_RS17895 | -
fatty-acyl-ACP hydrolase | Decanoyl-ACP (n-C10:0ACP) + Water <-> acyl carrier protein + caprate + proton | cytosol | - | BD51_RS11260 or BD51_RS22585 | -
Malonyl Coenzyme A-Acp Transacylase | acyl carrier protein + Malonyl-CoA <-> Coenzyme A + Malonyl-[acyl-carrier protein] | cytosol | 2.3.1.85 | BD51_RS18655 or BD51_RS29915 or BD51_RS17890 | -
(3S)-3-Hydroxyacyl-CoA:NAD+ oxidoreductase | (S)-3-Hydroxyacyl-CoA + Nicotinamide adenine dinucleotide <-> 3-Oxoacyl-CoA + proton + Nicotinamide adenine dinucleotide - reduced | cytosol | - | BD51_RS10380 or BD51_RS02050 | -
Palmitoyl Coenzyme A Hydrolase | clupanodonyl CoA + Water -> clupanodonic acid + Coenzyme A + proton | cytosol | 3.1.2.2 | BD51_RS11260 or BD51_RS22585 | -
Palmitoyl Coenzyme A Hydrolase | 11Z,14Z,17Z-Eicosatrienoyl Coenzyme A + Water -> 11,14,17-Eicosatrienoic acid + Coenzyme A + proton | cytosol | 3.1.2.2 | BD51_RS11260 or BD51_RS22585 | -
Palmitoyl Coenzyme A Hydrolase | adrenyl coenzyme A + Water -> adrenic acid + Coenzyme A + proton | cytosol | 3.1.2.2 | BD51_RS22585 or BD51_RS11260 | -
Palmitoyl-CoA:retinol O-acyltransferase | O2 + Palmitoyl-CoA (n-C16:0CoA) + All-trans-Retinol -> Retinyl Palmitate + Coenzyme A + Water | cytosol | - | WP_000086716.1 or WP_000582946.1 or BD51_RS10585 | -
(5-Glutamyl)-Peptide:Amino-Acid 5-Glutamyltransferase Arachidonic Acid Metabolism | Water + leukotriene C4(2-) <-> L-glutamate + Leukotriene D4 | cytosol | 3.4.19.14 | WP_000568414.1 | -

Genes: BD51_RS02055, BD51_RS10375, BD51_RS07400, WP_000656027.1, BD51_RS20645, WP_000815433.1, BD51_RS17875, BD51_RS18660, BD51_RS17895, BD51_RS11260, BD51_RS22585, BD51_RS24345, BD51_RS10380, BD51_RS02050, BD51_RS18655, BD51_RS29915, BD51_RS17890, WP_000086716.1, WP_000582946.1, BD51_RS10585, WP_000568414.1

Subsystem: Fatty acid oxidation